One subsystem of AGORA2 Paenibacillus sp GM2, a genome-scale metabolic model of Paenibacillus sp GM2, version 2.01: 8 reactions and 17 genes.
Reactions are grouped by the subsystem they have in other AGORA2 strains.

1. Alanine dehydrogenase (EC 1.4.1.1)
   L-alanine + Water + Nicotinamide adenine dinucleotide ⇌ proton + Nicotinamide adenine dinucleotide - reduced + Ammonium + Pyruvate  (cytoplasm)
   Genes: BN1360_RS04995

2. Alanine Racemase, EC 5.1.1.1
   L-alanine ⇌ D-alanine  (cytoplasm)
   Genes: BN1360_RS10890

3. D-alanine--D-alanine ligase (EC 6.3.2.4)
   2 D-alanine + ATP → ADP + D-Alanyl-D-alanine + proton + hydrogenphosphate  (cytoplasm)
   Genes: BN1360_RS18270 or BN1360_RS09825

4. Argininosuccinate Lyase, EC 4.3.2.1
   N(omega)-(L-Arginino)succinate ⇌ L-arginine + Fumarate  (cytoplasm)
   Genes: BN1360_RS05990

5. Argininosuccinate Synthase, EC 6.3.4.5
   L-aspartate + ATP + L-citrulline → AMP + N(omega)-(L-Arginino)succinate + proton + Diphosphate  (cytoplasm)
   Genes: BN1360_RS05985

6. Asparagine Synthase (Glutamine-Hydrolysing), EC 6.3.5.4
   L-aspartate + ATP + L-glutamine + Water → AMP + L-asparagine + L-glutamate + proton + Diphosphate  (cytoplasm)
   Genes: BN1360_RS01635

7. L-Asparagine Amidohydrolase / Cyanoamino Acid Metabolism / Nitrogen Metabolism Ec:3.5.1.1 Ec:3.5.1.38
   L-asparagine + Water → L-aspartate + Ammonium  (cytoplasm)
   Genes: BN1360_RS16305

8. Aspartate Transaminase, EC 2.6.1.1
   2-Oxoglutarate + L-aspartate ⇌ L-glutamate + Oxaloacetate  (cytoplasm)
   Genes: BN1360_RS00285 or BN1360_RS18275 or BN1360_RS18265 or BN1360_RS17505 or BN1360_RS12295 or BN1360_RS14430 or BN1360_RS22400 or BN1360_RS17460 or BN1360_RS20400

Subsystem: Alanine and aspartate metabolism